Transport, periplasmatic in Acinetobacter baumannii MSP4 16 (part 1 of 2)
Subsystem of AGORA2 Acinetobacter baumannii MSP4 16, a genome-scale metabolic model of Acinetobacter baumannii MSP4 16, version 2.01. It holds 309 reactions.

- 2-Hydroxyphenylacetate [extracellular space] <-> 2-Hydroxyphenylacetate [periplasm]. 2-Hydroxyphenylacetate diffusion extracellular to periplasm, no gene assigned.
- 2-Hydroxyphenylacetate [periplasm] + H+ [periplasm] <-> 2-Hydroxyphenylacetate [cytosol] + H+ [cytosol]. 2-Hydroxyphenylacetate transport in via proton symport reversible, periplasmatic, no gene assigned.
- 4-Aminobutanoate [extracellular space] <-> 4-Aminobutanoate [periplasm]. 4-Aminobutanoate diffusion extracellular to periplasm, no gene assigned.
- 4-Aminobutanoate [periplasm] + H+ [periplasm] <-> 4-Aminobutanoate [cytosol] + H+ [cytosol]. Transport of 4-Aminobutyrate  via Proton Symport, Reversible, periplasmatic, no gene assigned.
- 4-hydroxyphenylacetate [extracellular space] <-> 4-hydroxyphenylacetate [periplasm]. 4-hydroxyphenylacetate diffusion extracellular to periplasm, no gene assigned.
- 4-hydroxyphenylacetate [periplasm] + H+ [periplasm] <-> 4-hydroxyphenylacetate [cytosol] + H+ [cytosol]. hydroxyphenylacetate transport in via proton symporter, periplasmatic, no gene assigned.
- 7-Aminoclonazepam [extracellular space] <-> 7-Aminoclonazepam [periplasm]. 7-Aminoclonazepam diffusion extracellular to periplasm, no gene assigned.
- 7-Aminoclonazepam [periplasm] <-> 7-Aminoclonazepam [cytosol]. 7-Aminoclonazepam transport, reversible, hypothetical reaction, periplasmatic, no gene assigned.
- Acetoacetate [extracellular space] <-> Acetoacetate [periplasm]. acetoacetate diffusion extracellular to periplasm, no gene assigned.
- Acetoacetate [periplasm] + H+ [periplasm] <-> Acetoacetate [cytosol] + H+ [cytosol]. Acetoacetate Transport via Proton Symport, periplasmatic, no gene assigned.
- Acetaldehyde [extracellular space] <-> Acetaldehyde [periplasm]. acetaldehyde diffusion extracellular to periplasm, no gene assigned.
- Acetaldehyde [periplasm] <-> Acetaldehyde [cytosol]. Acetaldehyde Reversible Transport, periplasmatic, no gene assigned.
- N-acetyl-D-glucosamine [extracellular space] <-> N-acetyl-D-glucosamine [periplasm]. N-acetyl-D-glucosamine diffusion extracellular to periplasm, no gene assigned.
- N-acetyl-D-glucosamine [periplasm] + Phosphoenolpyruvate [cytosol] -> N-acetyl-D-glucosamine 6-phosphate(2-) [cytosol] + Pyruvate [cytosol]. N-Acetyl-D-glucosamine transport via PEP:Pyr PTS, periplasmatic, no gene assigned.
- Acetate [extracellular space] <-> Acetate [periplasm]. acetate diffusion extracellular to periplasm, no gene assigned.
- Acetate [periplasm] <-> Acetate [cytosol]. acetate transporter, periplasmatic, no gene assigned.
- Adenine [extracellular space] <-> Adenine [periplasm]. Adenine diffusion extracellular to periplasm, no gene assigned.
- Adenosylcobalamin [extracellular space] <-> Adenosylcobalamin [periplasm]. Adenosylcobalamin diffusion extracellular to periplasm, no gene assigned.
- Adenosylcobalamin [periplasm] + ATP [cytosol] + H2O [cytosol] -> Adenosylcobalamin [cytosol] + ADP [cytosol] + H+ [cytosol] + phosphate [cytosol]. Adenosylcobalamin transport via ABC system, periplasmatic, no gene assigned.
- 2-Oxoglutarate [extracellular space] <-> 2-Oxoglutarate [periplasm]. 2-Oxoglutarate diffusion extracellular to periplasm, no gene assigned.
- 2-Oxoglutarate [periplasm] + H+ [periplasm] <-> 2-Oxoglutarate [cytosol] + H+ [cytosol]. 2-oxoglutarate reversible transport via symport, periplasmatic, no gene assigned.
- L-alanyl-L-aspartate [extracellular space] <-> L-alanyl-L-aspartate [periplasm]. L-alanyl-L-aspartate diffusion extracellular to periplasm, no gene assigned.
- L-alanyl-L-aspartate [periplasm] + ATP [cytosol] + H2O [cytosol] -> ADP [cytosol] + L-alanyl-L-aspartate [cytosol] + H+ [cytosol] + phosphate [cytosol]. L-alanyl-L-aspartate transport via ABC system, periplasmatic, no gene assigned.
- L-alanyl-L-glutamine [extracellular space] <-> L-alanyl-L-glutamine [periplasm]. L-alanyl-L-glutamine diffusion extracellular to periplasm, no gene assigned.
- L-alanyl-L-glutamine [periplasm] + ATP [cytosol] + H2O [cytosol] -> ADP [cytosol] + L-alanyl-L-glutamine [cytosol] + H+ [cytosol] + phosphate [cytosol]. L-alanyl-L-glutamine transport via ABC system, periplasmatic, no gene assigned.
- L-alanyl-L-glutamate [extracellular space] <-> L-alanyl-L-glutamate [periplasm]. L-alanyl-L-glutamate diffusion extracellular to periplasm, no gene assigned.
- L-alanyl-L-glutamate [periplasm] + ATP [cytosol] + H2O [cytosol] -> ADP [cytosol] + L-alanyl-L-glutamate [cytosol] + H+ [cytosol] + phosphate [cytosol]. L-alanyl-L-glutamate transport via ABC system, periplasmatic, no gene assigned.
- L-alanylglycine [extracellular space] <-> L-alanylglycine [periplasm]. L-alanylglycine diffusion extracellular to periplasm, no gene assigned.
- L-alanylglycine [periplasm] + ATP [cytosol] + H2O [cytosol] -> ADP [cytosol] + L-alanylglycine [cytosol] + H+ [cytosol] + phosphate [cytosol]. L-alanylglycine transport via ABC system, periplasmatic, no gene assigned.
- L-alanyl-L-histidine [extracellular space] <-> L-alanyl-L-histidine [periplasm]. L-alanyl-L-histidine diffusion extracellular to periplasm, no gene assigned.
- L-alanyl-L-histidine [periplasm] + ATP [cytosol] + H2O [cytosol] -> ADP [cytosol] + L-alanyl-L-histidine [cytosol] + H+ [cytosol] + phosphate [cytosol]. L-alanyl-L-histidine transport via ABC system, periplasmatic, no gene assigned.
- L-alanyl-L-leucine [extracellular space] <-> L-alanyl-L-leucine [periplasm]. L-alanyl-L-leucine diffusion extracellular to periplasm, no gene assigned.
- L-alanyl-L-leucine [periplasm] + ATP [cytosol] + H2O [cytosol] -> ADP [cytosol] + L-alanyl-L-leucine [cytosol] + H+ [cytosol] + phosphate [cytosol]. L-alanyl-L-leucine transport via ABC system, periplasmatic, no gene assigned.
- L-alanyl-L-threonine [extracellular space] <-> L-alanyl-L-threonine [periplasm]. L-alanyl-L-threonine diffusion extracellular to periplasm, no gene assigned.
- L-alanyl-L-threonine [periplasm] + ATP [cytosol] + H2O [cytosol] -> ADP [cytosol] + L-alanyl-L-threonine [cytosol] + H+ [cytosol] + phosphate [cytosol]. L-alanyl-L-threonine transport via ABC system, periplasmatic, no gene assigned.
- D-alanine [extracellular space] <-> D-alanine [periplasm]. D-alanine diffusion extracellular to periplasm, no gene assigned.
- D-alanine [periplasm] + H+ [periplasm] <-> D-alanine [cytosol] + H+ [cytosol]. D-Alanine Transport via Proton Symport, periplasmatic, no gene assigned.
- L-alanine [extracellular space] <-> L-alanine [periplasm]. L-alanine diffusion extracellular to periplasm, no gene assigned.
- L-alanine [periplasm] <-> L-alanine [cytosol]. Transport of Alanine via Pat4, periplasmatic, no gene assigned.
- L-alanine [periplasm] + H+ [periplasm] -> L-alanine [cytosol] + H+ [cytosol]. L-alanine transport in via proton symport, periplasmatic, no gene assigned.
- L-alanine [periplasm] + Sodium [periplasm] -> L-alanine [cytosol] + Sodium [cytosol]. Alanine-Sodium Symporter, periplasmatic, no gene assigned.
- Allantoin [extracellular space] <-> Allantoin [periplasm]. Allantoin diffusion extracellular to periplasm, no gene assigned.
- Allantoin [periplasm] + H+ [periplasm] <-> Allantoin [cytosol] + H+ [cytosol]. Allatoin transport in via proton symport, periplasmatic, no gene assigned.
- 7-Amino Nitrozepam [extracellular space] <-> 7-Amino Nitrozepam [periplasm]. 7-Amino Nitrozepam diffusion extracellular to periplasm, no gene assigned.
- 7-Amino Nitrozepam [periplasm] <-> 7-Amino Nitrozepam [cytosol]. 7-Amino Nitrozepam transport, reversible, hypothetical reaction, periplasmatic, no gene assigned.
- Arbutin [extracellular space] <-> Arbutin [periplasm]. Arbutin diffusion extracellular to periplasm, no gene assigned.
- Arbutin [periplasm] + Phosphoenolpyruvate [cytosol] -> Arbutin 6-phosphate [cytosol] + Pyruvate [cytosol]. arbutin transport via PEP:Pyr PTS, periplasmatic, no gene assigned.
- L-arginine [extracellular space] <-> L-arginine [periplasm]. L-arginine diffusion extracellular to periplasm, no gene assigned.
- L-arginine [periplasm] + H+ [periplasm] -> L-arginine [cytosol] + H+ [cytosol]. L arginine transport in via proton symport, periplasmatic, no gene assigned.
- L-arginine [periplasm] + Ornithine [cytosol] <-> L-arginine [cytosol] + Ornithine [periplasm]. Y+Lat2 Utilized Transport, periplasmatic, no gene assigned.
- ATP [cytosol] + H2O [cytosol] + Ornithine [periplasm] -> ADP [cytosol] + H+ [cytosol] + Ornithine [cytosol] + phosphate [cytosol]. ornithine transport via ABC system, periplasmatic (EC 3.6.3.21), no gene assigned.
- Ornithine [extracellular space] <-> Ornithine [periplasm]. Ornithine diffusion extracellular to periplasm, no gene assigned.
- L-aspartate [extracellular space] <-> L-aspartate [periplasm]. L-aspartate diffusion extracellular to periplasm, no gene assigned.
- L-aspartate [periplasm] + ATP [cytosol] + H2O [cytosol] -> ADP [cytosol] + L-aspartate [cytosol] + H+ [cytosol] + phosphate [cytosol]. L-aspartate transport via ABC system, periplasmatic (EC 3.6.3.21), no gene assigned.
- L-aspartate [periplasm] + H+ [periplasm] <-> L-aspartate [cytosol] + H+ [cytosol]. L-aspartate reversible transport via proton symport, periplasmatic, no gene assigned.
- L-aspartate [periplasm] + 2 H+ [periplasm] -> L-aspartate [cytosol] + 2 H+ [cytosol]. Aspartate transport via proton symport (2 H) irreversible, periplasmatic, no gene assigned.
- (R)-3-hydroxybutyrate [extracellular space] <-> (R)-3-hydroxybutyrate [periplasm]. (R)-3-hydroxybutyrate diffusion extracellular to periplasm, no gene assigned.
- (R)-3-hydroxybutyrate [periplasm] <-> (R)-3-hydroxybutyrate [cytosol]. Transport of (R)-3-hydroxybutanoate [extraorganism-cytosol](passive), periplasmatic, no gene assigned.
- butanesulfonate [extracellular space] <-> butanesulfonate [periplasm]. butanesulfonate diffusion extracellular to periplasm, no gene assigned.
- ATP [cytosol] + butanesulfonate [periplasm] + H2O [cytosol] -> ADP [cytosol] + butanesulfonate [cytosol] + H+ [cytosol] + phosphate [cytosol]. butanesulfonate transport via ABC system, periplasmatic, no gene assigned.
- Butyrate [extracellular space] <-> Butyrate [periplasm]. butyrate diffusion extracellular to periplasm, no gene assigned.
- Butyrate [periplasm] + H+ [periplasm] <-> Butyrate [cytosol] + H+ [cytosol]. Butyrate Transport via Proton Symport, Reversible, periplasmatic, no gene assigned.
- calcium(2+) [extracellular space] <-> calcium(2+) [periplasm]. calcium(2+) diffusion extracellular to periplasm (EC 3.6.3.8), no gene assigned.
- calcium(2+) [periplasm] + H+ [cytosol] -> calcium(2+) [cytosol] + H+ [periplasm]. Calcium transport via proton antiport, irreversible, periplasmatic, no gene assigned.
- Cob(I)alamin [extracellular space] <-> Cob(I)alamin [periplasm]. Cob(I)alamin diffusion extracellular to periplasm, no gene assigned.
- ATP [cytosol] + Cob(I)alamin [periplasm] + H2O [cytosol] -> ADP [cytosol] + Cob(I)alamin [cytosol] + H+ [cytosol] + phosphate [cytosol]. Cob(1)alamin transport via ABC system, periplasmatic (EC 3.6.3.33), no gene assigned.
- Cob(II)alamin [extracellular space] <-> Cob(II)alamin [periplasm]. Cob(II)alamin diffusion extracellular to periplasm, no gene assigned.
- ATP [cytosol] + Cob(II)alamin [periplasm] + H2O [cytosol] -> ADP [cytosol] + Cob(II)alamin [cytosol] + H+ [cytosol] + phosphate [cytosol]. Cob(II)alamin transport via ABC system, periplasmatic, no gene assigned.
- ATP [cytosol] + Cadmium [cytosol] + H2O [cytosol] -> ADP [cytosol] + Cadmium [periplasm] + H+ [cytosol] + phosphate [cytosol]. cadmium transport out via ABC system, periplasmatic, no gene assigned.
- Cadmium [cytosol] + H+ [periplasm] + potassium [periplasm] <-> Cadmium [periplasm] + H+ [cytosol] + potassium [cytosol]. cadmium transport out via antiport, reversible, periplasmatic, no gene assigned.
- Cadmium [extracellular space] <-> Cadmium [periplasm]. Cadmium diffusion extracellular to periplasm, no gene assigned.
- potassium [periplasm] <-> potassium [cytosol]. potassium transport via uniport reversible (facilitated diffusion), periplasmatic, no gene assigned.
- H+ [periplasm] + potassium [cytosol] -> H+ [cytosol] + potassium [periplasm]. potassium proton antiporter irreversible, periplasmatic, no gene assigned.
- potassium [extracellular space] <-> potassium [periplasm]. potassium diffusion extracellular to periplasm, no gene assigned.
- H+ [periplasm] + potassium [periplasm] + Zinc [cytosol] <-> H+ [cytosol] + potassium [cytosol] + Zinc [periplasm]. ZN2t4, periplasmatic, no gene assigned.
- Zinc [extracellular space] <-> Zinc [periplasm]. Zinc diffusion extracellular to periplasm, no gene assigned.
- ATP [cytosol] + H2O [cytosol] + Zinc [periplasm] -> ADP [cytosol] + H+ [cytosol] + phosphate [cytosol] + Zinc [cytosol]. zinc transport via ABC system, periplasmatic (EC 3.6.3.5), no gene assigned.
- L-cysteinylglycine [extracellular space] <-> L-cysteinylglycine [periplasm]. L-cysteinylglycine diffusion extracellular to periplasm, no gene assigned.
- ATP [cytosol] + L-cysteinylglycine [periplasm] + H2O [cytosol] -> ADP [cytosol] + L-cysteinylglycine [cytosol] + H+ [cytosol] + phosphate [cytosol]. L-cysteinylglycine transport via ABC system, periplasmatic, no gene assigned.
- Chloramphenicol [extracellular space] <-> Chloramphenicol [periplasm]. Chloramphenicol diffusion extracellular to periplasm, no gene assigned.
- Chloramphenicol [periplasm] <-> Chloramphenicol [cytosol]. Chloramphenicol transport, reversible, hypothetical reaction, periplasmatic, no gene assigned.
- Choline [extracellular space] <-> Choline [periplasm]. Choline diffusion extracellular to periplasm, no gene assigned.
- Choline [periplasm] + H+ [periplasm] <-> Choline [cytosol] + H+ [cytosol]. choline transport via proton symport, reversible, periplasmatic, no gene assigned.
- Citrate [extracellular space] <-> Citrate [periplasm]. Citrate diffusion extracellular to periplasm, no gene assigned.
- ATP [cytosol] + 2 Citrate [periplasm] + Fe3+ [periplasm] + H2O [cytosol] -> ADP [cytosol] + 2 Citrate [cytosol] + Fe3+ [cytosol] + H+ [cytosol] + phosphate [cytosol]. iron (III) dicitrate transport via ABC system, periplasmatic, no gene assigned.
- Chloride [extracellular space] <-> Chloride [periplasm]. Chloride diffusion extracellular to periplasm, no gene assigned.
- Chloride [periplasm] <-> Chloride [cytosol]. Major Facilitator(MFS) TCDB:2.A.1.14.6, periplasmatic, no gene assigned.
- CO2 [extracellular space] <-> CO2 [periplasm]. carbon dioxide diffusion extracellular to periplasm, no gene assigned.
- CO2 [periplasm] <-> CO2 [cytosol]. CO2 Transporter via Diffusion, periplasmatic, no gene assigned.
- Co2+ [extracellular space] <-> Co2+ [periplasm]. Co2+ diffusion extracellular to periplasm, no gene assigned.
- Co2+ [cytosol] <-> Co2+ [periplasm]. cobalt transport in/out via permease (no H+), periplasmatic, no gene assigned.
- cytosine [extracellular space] <-> cytosine [periplasm]. cytosine diffusion extracellular to periplasm, no gene assigned.
- cytosine [periplasm] + H+ [periplasm] -> cytosine [cytosol] + H+ [cytosol]. cytosine transport in via proton symport, periplasmatic, no gene assigned.
- Cu2+ [extracellular space] <-> Cu2+ [periplasm]. Cu2+ diffusion extracellular to periplasm, no gene assigned.
- ATP [cytosol] + Cu2+ [periplasm] + H2O [cytosol] -> ADP [cytosol] + Cu2+ [cytosol] + H+ [cytosol] + phosphate [cytosol]. Copper transport via ABC system, periplasmatic, no gene assigned.
- ATP [cytosol] + Cu2+ [cytosol] + H2O [cytosol] -> ADP [cytosol] + Cu2+ [periplasm] + H+ [cytosol] + phosphate [cytosol]. Copper export via ATPase, periplasmatic, no gene assigned.
- Cyanate [extracellular space] <-> Cyanate [periplasm]. Cyanate diffusion extracellular to periplasm, no gene assigned.
- Cyanate [periplasm] + H+ [periplasm] -> Cyanate [cytosol] + H+ [cytosol]. Cyanate transport via proton symport, periplasmatic, no gene assigned.
- Clonazepam [extracellular space] <-> Clonazepam [periplasm]. Clonazepam diffusion extracellular to periplasm, no gene assigned.
- Clonazepam [periplasm] <-> Clonazepam [cytosol]. Clonazepam transport, reversible, hypothetical reaction, periplasmatic, no gene assigned.
- ethanesulfonate [extracellular space] <-> ethanesulfonate [periplasm]. ethanesulfonate diffusion extracellular to periplasm, no gene assigned.
- ATP [cytosol] + ethanesulfonate [periplasm] + H2O [cytosol] -> ADP [cytosol] + ethanesulfonate [cytosol] + H+ [cytosol] + phosphate [cytosol]. ethanesulfonate transport via ABC system, periplasmatic, no gene assigned.
- Ethanol [extracellular space] <-> Ethanol [periplasm]. ethanol diffusion extracellular to periplasm, no gene assigned.
- Ethanol [periplasm] + H+ [periplasm] <-> Ethanol [cytosol] + H+ [cytosol]. ethanol reversible transport via proton symport, periplasmatic, no gene assigned.
- Fe2+ [extracellular space] <-> Fe2+ [periplasm]. Fe2+ diffusion extracellular to periplasm, no gene assigned.
- ATP [cytosol] + Fe2+ [periplasm] + H2O [cytosol] -> ADP [cytosol] + Fe2+ [cytosol] + H+ [cytosol] + phosphate [cytosol]. iron (II) transport via ABC system, periplasmatic, no gene assigned.
- Fe3+ [extracellular space] <-> Fe3+ [periplasm]. Fe3+ diffusion extracellular to periplasm, no gene assigned.
- ATP [cytosol] + Fe3+ [periplasm] + H2O [cytosol] -> ADP [cytosol] + Fe3+ [cytosol] + H+ [cytosol] + phosphate [cytosol]. iron (III) transport via ABC system, periplasmatic (EC 3.6.3.30), no gene assigned.
- Ferrichrome [extracellular space] <-> Ferrichrome [periplasm]. Ferrichrome diffusion extracellular to periplasm, no gene assigned.
- ATP [cytosol] + Ferrichrome [periplasm] + H2O [cytosol] -> ADP [cytosol] + Ferrichrome [cytosol] + H+ [cytosol] + phosphate [cytosol]. Ferrichrome transport via ABC module, periplasmatic (EC 3.6.3.34), no gene assigned.
- D-Fructose [extracellular space] <-> D-Fructose [periplasm]. D-Fructose diffusion extracellular to periplasm, no gene assigned.
- D-Fructose [periplasm] + Phosphoenolpyruvate [cytosol] -> D-Fructose 1-phosphate [cytosol] + Pyruvate [cytosol]. D-fructose transport via PEP:Pyr PTS, periplasmatic, no gene assigned.
- Fumarate [extracellular space] <-> Fumarate [periplasm]. Fumarate diffusion extracellular to periplasm, no gene assigned.
- Fumarate [periplasm] + 2 H+ [periplasm] -> Fumarate [cytosol] + 2 H+ [cytosol]. Fumarate transport via proton symport (2 H), periplasmatic, no gene assigned.
- Fumarate [cytosol] <-> Fumarate [periplasm]. Fumarate transport via diffusion, periplasmatic, no gene assigned.
- D-Galactonate [extracellular space] <-> D-Galactonate [periplasm]. D-Galactonate diffusion extracellular to periplasm, no gene assigned.
- D-Galactonate [periplasm] + H+ [periplasm] <-> D-Galactonate [cytosol] + H+ [cytosol]. D-galactonate transport via proton symport, reversible, periplasmatic, no gene assigned.
- D-Galactarate [extracellular space] <-> D-Galactarate [periplasm]. D-Galactarate diffusion extracellular to periplasm, no gene assigned.
- D-Galactarate [periplasm] + H+ [periplasm] <-> D-Galactarate [cytosol] + H+ [cytosol]. galactarate transport in via proton symport, periplasmatic, no gene assigned.
- galactitol [extracellular space] <-> galactitol [periplasm]. galactitol diffusion extracellular to periplasm, no gene assigned.
- galactitol [periplasm] + Phosphoenolpyruvate [cytosol] -> Galactitol 1-phosphate [cytosol] + Pyruvate [cytosol]. Galactitol transport via PEP:Pyr PTS, periplasmatic, no gene assigned.
- D-Glucosamine [extracellular space] <-> D-Glucosamine [periplasm]. D-Glucosamine diffusion extracellular to periplasm, no gene assigned.
- D-Glucosamine [periplasm] + Phosphoenolpyruvate [cytosol] -> D-Glucosamine 6-phosphate [cytosol] + Pyruvate [cytosol]. D-glucosamine transport via PEP:Pyr PTS, periplasmatic, no gene assigned.
- glycolaldehyde [extracellular space] <-> glycolaldehyde [periplasm]. glycolaldehyde diffusion extracellular to periplasm, no gene assigned.
- glycolaldehyde [periplasm] <-> glycolaldehyde [cytosol]. Glycoaldehydye reversible transport, periplasmatic, no gene assigned.
- D-gluconate [extracellular space] <-> D-gluconate [periplasm]. D-gluconate diffusion extracellular to periplasm, no gene assigned.
- D-glucarate(2-) [extracellular space] <-> D-glucarate(2-) [periplasm]. D-glucarate(2-) diffusion extracellular to periplasm, no gene assigned.
- D-glucarate(2-) [periplasm] + H+ [periplasm] <-> D-glucarate(2-) [cytosol] + H+ [cytosol]. glucarate transport in via proton symport, periplasmatic, no gene assigned.
- D-glucose [extracellular space] <-> D-glucose [periplasm]. D-glucose diffusion extracellular to periplasm, no gene assigned.
- D-glucose [periplasm] + Phosphoenolpyruvate [cytosol] -> D-Glucose 6-phosphate [cytosol] + Pyruvate [cytosol]. D-glucose transport via PEP:Pyr PTS, periplasmatic, no gene assigned.
- L-glutamate [extracellular space] <-> L-glutamate [periplasm]. L-glutamate diffusion extracellular to periplasm, no gene assigned.
- ATP [cytosol] + L-glutamate [periplasm] + H2O [cytosol] -> ADP [cytosol] + L-glutamate [cytosol] + H+ [cytosol] + phosphate [cytosol]. L-glutamate transport via ABC system, periplasmatic (EC 3.6.3.21), no gene assigned.
- L-glutamate [periplasm] + H+ [periplasm] <-> L-glutamate [cytosol] + H+ [cytosol]. L-glutamate transport via proton symport, reversible, periplasmatic, no gene assigned.
- L-glutamate [periplasm] + Sodium [periplasm] <-> L-glutamate [cytosol] + Sodium [cytosol]. Na+/glutamate symport (reversible), periplasmatic, no gene assigned.
- Glycyl-L-asparagine [extracellular space] <-> Glycyl-L-asparagine [periplasm]. Glycyl-L-asparagine diffusion extracellular to periplasm, no gene assigned.
- ATP [cytosol] + Glycyl-L-asparagine [periplasm] + H2O [cytosol] -> ADP [cytosol] + Glycyl-L-asparagine [cytosol] + H+ [cytosol] + phosphate [cytosol]. Glycyl-L-asparagine transport via ABC system, periplasmatic, no gene assigned.
- Glycyl-L-aspartate [extracellular space] <-> Glycyl-L-aspartate [periplasm]. Glycyl-L-aspartate diffusion extracellular to periplasm, no gene assigned.
- ATP [cytosol] + Glycyl-L-aspartate [periplasm] + H2O [cytosol] -> ADP [cytosol] + Glycyl-L-aspartate [cytosol] + H+ [cytosol] + phosphate [cytosol]. Glycyl-L-aspartate transport via ABC system, periplasmatic, no gene assigned.
- glycine betaine [extracellular space] <-> glycine betaine [periplasm]. glycine betaine diffusion extracellular to periplasm, no gene assigned.
- ATP [cytosol] + glycine betaine [periplasm] + H2O [cytosol] -> ADP [cytosol] + glycine betaine [cytosol] + H+ [cytosol] + phosphate [cytosol]. Glycine betaine transport via ABC system, periplasmatic, no gene assigned.
- glycine betaine [periplasm] + H+ [periplasm] <-> glycine betaine [cytosol] + H+ [cytosol]. Glycine betaine transport via proton symport, reversible, periplasmatic, no gene assigned.
- Gly-Cys [extracellular space] <-> Gly-Cys [periplasm]. Gly-Cys diffusion extracellular to periplasm, no gene assigned.
- ATP [cytosol] + Gly-Cys [periplasm] + H2O [cytosol] -> ADP [cytosol] + Gly-Cys [cytosol] + H+ [cytosol] + phosphate [cytosol]. Gly-Cys ABC transporter, periplasmatic, no gene assigned.
- Glycyl-L-glutamine [extracellular space] <-> Glycyl-L-glutamine [periplasm]. Glycyl-L-glutamine diffusion extracellular to periplasm, no gene assigned.
- ATP [cytosol] + Glycyl-L-glutamine [periplasm] + H2O [cytosol] -> ADP [cytosol] + Glycyl-L-glutamine [cytosol] + H+ [cytosol] + phosphate [cytosol]. Glycyl-L-glutamine transport via ABC system, periplasmatic, no gene assigned.
- Glycyl-L-glutamate [extracellular space] <-> Glycyl-L-glutamate [periplasm]. Glycyl-L-glutamate diffusion extracellular to periplasm, no gene assigned.
- ATP [cytosol] + Glycyl-L-glutamate [periplasm] + H2O [cytosol] -> ADP [cytosol] + Glycyl-L-glutamate [cytosol] + H+ [cytosol] + phosphate [cytosol]. Glycyl-L-glutamate transport via ABC system, periplasmatic, no gene assigned.
- Glycylleucine [extracellular space] <-> Glycylleucine [periplasm]. Glycylleucine diffusion extracellular to periplasm, no gene assigned.
- Glycylleucine [periplasm] + H+ [periplasm] -> Glycylleucine [cytosol] + H+ [cytosol]. Transport of Glycylleucine by the Apical Pept1 Amino Acid Transporters, periplasmatic, no gene assigned.
- Glycyl-L-methionine [extracellular space] <-> Glycyl-L-methionine [periplasm]. Glycyl-L-methionine diffusion extracellular to periplasm, no gene assigned.
- ATP [cytosol] + Glycyl-L-methionine [periplasm] + H2O [cytosol] -> ADP [cytosol] + Glycyl-L-methionine [cytosol] + H+ [cytosol] + phosphate [cytosol]. Glycyl-L-methionine transport via ABC system, periplasmatic, no gene assigned.
- Glycylphenylalanine [extracellular space] <-> Glycylphenylalanine [periplasm]. Glycylphenylalanine diffusion extracellular to periplasm, no gene assigned.